# Pantothenate and CoA Biosynthesis (SMP0351975, PW357764)

Organism: Escherichia coli 536
Category: Metabolite Pathway / Metabolic
Propagated by homology from SMP0000848

## Description
The CoA biosynthesis requires compounds from two other pathways: aspartate metabolism and valine biosynthesis. It requires a Beta-Alanine and R-pantoate. The compound (R)-pantoate is generated in two reactions, as shown by the interaction of alpha-ketoisovaleric acid, 5,10 methylene-THF and water through a 3-methyl-2-oxobutanoate hydroxymethyltransferase resulting in a tetrahydrofolic acid and a 2-dehydropantoate. 2-dehydropantoate interacts with hydrogen through a NADPH driven acetohydroxy acid isomeroreductase resulting in the release of NADP and R-pantoate. On the other hand L-aspartic acid interacts with a hydrogen ion and gets decarboxylated through an Aspartate 1- decarboxylase resulting in a carbon dioxide and a Beta-alanine. Beta-alanine and R-pantoate interact with an ATP driven pantothenate synthetase resulting in pyrophosphate, AMP, hydrogen ion and pantothenic acid. Pantothenic acid is phosphorylated through a ATP-driven pantothenate kinase resulting in a ADP, a hydrogen ion and D-4'-Phosphopantothenate. The latter interacts with a CTP and a L-cysteine resulting in a fused 4'phosphopantothenoylcysteine decarboxylase and phosphopantothenoylcysteine synthetase resulting in a hydrogen ion, a pyrophosphate, a CMP and 4-phosphopantothenoylcysteine. The latter compound interacts with a hydrogen ion through a fused 4'-phosphopantothenoylcysteine decarboxylase and phosphopantothenoylcysteine synthetase resulting in the release of carbon dioxide and 4-phosphopantetheine. 4-phosphopantetheine reacts with ATP, hydrogen ion and an phosphopantetheine adenylyltransferase resulting in a release of pyrophosphate, and dephospho-CoA. Dephospho-CoA reacts with an ATP driven dephospho-CoA kinase resulting in a ADP , a hydrogen ion and a Coenzyme A. Dephospho-CoA also reacts with 2-(5''-triphosphoribosyl)-3'-dephosphocoenzyme-A synthase (citG) to form both adenine and 2'-(5-Triphosphoribosyl)-3'-dephospho-CoA. In this pathway, all enzymes are essential for the cell growth. Biosynthetic pathway for producing CoA is same for most organisms (with exception of differences in the functionality of involved enzymes). In plants, every step is catalyzed by monofunctional enzymes instead of biofunctional enzymes.

## References
PMID 8096212, PMID 8202364, PMID 9278503, PMID 16738553, PMID 10736170, PMID 3003115, PMID 1379743, PMID 8837478, PMID 1328157, PMID 1311303, PMID 3073109, PMID 7686882, PMID 17873050, PMID 2033061, PMID 8041620